A KEGG organism pathway
Organism: Klebsiella pneumoniae CG43 (Prokaryotes > Bacteria > Enterobacteria > Klebsiella)
Derived from the reference map by orthology, which does not show that the pathway is active here.

## Reaction sequence 1
(1) Phosphoenolpyruvate + CO2 => Oxaloacetate. Orthophosphate + Oxaloacetate <=> H2O + Phosphoenolpyruvate + CO2 (R00345, EC 4.1.1.31). Catalysed by phosphoenolpyruvate carboxylase: D364_21630.
(2) Oxaloacetate => (S)-Malate. (S)-Malate + NAD+ <=> Oxaloacetate + NADH + H+ (R00342, EC 1.1.1.37). Catalysed by malate dehydrogenase: D364_18655.

## Reaction sequence 2 (genes listed for only part of it)
(1) CO2 + D-Ribulose 1,5-bisphosphate => 3-Phospho-D-glycerate. Reaction R00024. No gene is listed for this step.
(2) 3-Phospho-D-glycerate => 3-Phospho-D-glyceroyl phosphate. ATP + 3-Phospho-D-glycerate <=> ADP + 3-Phospho-D-glyceroyl phosphate (R01512, EC 2.7.2.3). Catalysed by phosphoglycerate kinase: D364_17270.
(3) 3-Phospho-D-glyceroyl phosphate => D-Glyceraldehyde 3-phosphate. D-Glyceraldehyde 3-phosphate + Orthophosphate + NAD+ <=> 3-Phospho-D-glyceroyl phosphate + NADH + H+ (R01061, EC 1.2.1.12). Catalysed by glyceraldehyde 3-phosphate dehydrogenase (phosphorylating): D364_06210, D364_07365, D364_08760.
(4) D-Glyceraldehyde 3-phosphate <=> Glycerone phosphate (R01015, EC 5.3.1.1). Catalysed by triosephosphate isomerase (TIM): D364_20465.
(5) D-Glyceraldehyde 3-phosphate + Glycerone phosphate => D-Fructose 1,6-bisphosphate. D-Fructose 1,6-bisphosphate <=> Glycerone phosphate + D-Glyceraldehyde 3-phosphate (R01068, EC 4.1.2.13). Catalysed by fructose-bisphosphate aldolase, class II: D364_01780, D364_17265; fructose-bisphosphate aldolase, class I: D364_12990.
(6) D-Fructose 1,6-bisphosphate => D-Fructose 6-phosphate. D-Fructose 1,6-bisphosphate + H2O <=> D-Fructose 6-phosphate + Orthophosphate (R00762, EC 3.1.3.11). Catalysed by fructose-1,6-bisphosphatase II: D364_20445; fructose-1,6-bisphosphatase I: D364_23525.
(7) D-Fructose 6-phosphate + D-Glyceraldehyde 3-phosphate <=> D-Erythrose 4-phosphate + D-Xylulose 5-phosphate (R01067, EC 2.2.1.1). Catalysed by transketolase: D364_03145, D364_03150, D364_04335, D364_04340, D364_05845, D364_14260, D364_17280.
(8) D-Erythrose 4-phosphate + Glycerone phosphate => Sedoheptulose 1,7-bisphosphate. Sedoheptulose 1,7-bisphosphate <=> Glycerone phosphate + D-Erythrose 4-phosphate (R01829, EC 4.1.2.13). Catalysed by fructose-bisphosphate aldolase, class II: D364_01780, D364_17265; fructose-bisphosphate aldolase, class I: D364_12990.
(9) From the product of step 7: D-Erythrose 4-phosphate + D-Fructose 6-phosphate => Sedoheptulose 7-phosphate + D-Glyceraldehyde 3-phosphate. Sedoheptulose 7-phosphate + D-Glyceraldehyde 3-phosphate <=> D-Erythrose 4-phosphate + D-Fructose 6-phosphate (R08575, EC 2.2.1.2). Catalysed by transaldolase: D364_00035, D364_05840, D364_14255.
(10) From the product of step 8: Sedoheptulose 1,7-bisphosphate => Sedoheptulose 7-phosphate. Reaction R01845. No gene is listed for this step.
(11) Sedoheptulose 7-phosphate + D-Glyceraldehyde 3-phosphate <=> D-Ribose 5-phosphate + D-Xylulose 5-phosphate (R01641, EC 2.2.1.1). Catalysed by transketolase: D364_03145, D364_03150, D364_04335, D364_04340, D364_05845, D364_14260, D364_17280.
(12) D-Ribose 5-phosphate <=> D-Ribulose 5-phosphate (R01056, EC 5.3.1.6). Catalysed by ribose 5-phosphate isomerase A: D364_17240; ribose 5-phosphate isomerase B: D364_05835.
(13) From the product of step 11: D-Xylulose 5-phosphate => D-Ribulose 5-phosphate. D-Ribulose 5-phosphate <=> D-Xylulose 5-phosphate (R01529, EC 5.1.3.1). Catalysed by ribulose-phosphate 3-epimerase: D364_19225.
(14) D-Ribulose 5-phosphate => D-Ribulose 1,5-bisphosphate. ATP + D-Ribulose 5-phosphate <=> ADP + D-Ribulose 1,5-bisphosphate (R01523, EC 2.7.1.19). Catalysed by phosphoribulokinase: D364_19145.

## Further reactions
Oxaloacetate => Phosphoenolpyruvate. ATP + Oxaloacetate <=> ADP + Phosphoenolpyruvate + CO2 (R00341, EC 4.1.1.49). Catalysed by phosphoenolpyruvate carboxykinase (ATP): D364_11610, D364_19300.
(S)-Malate <=> Pyruvate + CO2. (S)-Malate + NADP+ <=> Pyruvate + CO2 + NADPH + H+ (R00216, EC 1.1.1.40). Catalysed by malate dehydrogenase (oxaloacetate-decarboxylating)(NADP+): D364_14250.

The pathway described above: Carbon fixation in photosynthetic organisms - Klebsiella pneumoniae CG43
KEGG pathway kpi00710
Class: Metabolism > Energy metabolism

## Modules complete in this genome
CAM (Crassulacean acid metabolism), dark (M00168)
